Path2Models BMID000000140901: Riboflavin metabolism
Organism: Nitrosococcus oceani (strain ATCC 19707 / NCIMB 11848)
11 reactions and 14 genes.
The model assigns no subsystems; reactions are grouped by the KEGG pathway of their KEGG reaction, so a group may be only a fragment of its pathway. Arrows are two-way because the pipeline did not curate directions.

1. ATP:FMN adenylyltransferase, EC 2.7.7.2
   H(+) + ATP + flavin mononucleotide ⇌ diphosphate(3-) + FAD  (intracellular)
   Genes: Noc_2035 or MetaCyc_GCI3_2068_MONOMER

2. GTP 7,8-8,9-dihydrolase (diphosphate-forming), EC 3.5.4.25
   3 H2O + GTP ⇌ 2 H(+) + diphosphate(3-) + formate + 2,5-diamino-4-hydroxy-6-(5-phosphonatoribosylamino)pyrimidine(3-)  (intracellular)
   Genes: Noc_2023 or MetaCyc_GCI3_2056_MONOMER

3. 2,5-Diamino-6-hydroxy-4-(5-phosphoribosylamino)-pyrimidine 2-aminohydrolase, EC 3.5.4.26
   H(+) + H2O + 2,5-diamino-4-hydroxy-6-(5-phosphonatoribosylamino)pyrimidine(3-) ⇌ NH4(+) + 5-amino-6-(5-phospho-D-ribosylamino)uracil  (intracellular)
   Genes: Noc_2025 or MetaCyc_GCI3_2650_MONOMER

4. 5-amino-6-(5-phosphoribitylamino)uracil:NADP+ 1'-oxidoreductase, EC 1.1.1.193
   H(+) + 5-amino-6-(5-phospho-D-ribosylamino)uracil + NADPH ⇌ 5-amino-6-(5-phospho-D-ribitylamino)uracil + NADP(+)  (intracellular)
   Genes: Noc_1079 or Noc_2025 or MetaCyc_GCI3_1094_MONOMER or MetaCyc_GCI3_2058_MONOMER

5. R07280, EC 3.1.3.-
   5-amino-6-(D-ribitylamino)uracil + phosphate ⇌ 5-amino-6-(5-phospho-D-ribitylamino)uracil + H2O  (intracellular)

6. FMNH2:NADP+ oxidoreductase, EC 1.5.1.-, 1.5.1.29, 1.5.1.38, 1.5.1.39
   2 H(+) + flavin mononucleotide + NADPH ⇌ FMNH2 + NADP(+)  (intracellular)
   Genes: MetaCyc_GCI3_95_MONOMER

7. D-ribulose 5-phosphate formate-lyase (L-3,4-dihydroxybutan-2-one 4-phosphate-forming), EC 4.1.99.12
   H(+) + 1-deoxy-L-glycero-tetrulose 4-phosphate + formate ⇌ D-ribulose 5-phosphate(2-)  (intracellular)
   Genes: Noc_2023 or MetaCyc_GCI3_2056_MONOMER

8. ATP:riboflavin 5'-phosphotransferase, EC 2.7.1.26
   H(+) + flavin mononucleotide + ADP ⇌ riboflavin + ATP  (intracellular)
   Genes: Noc_2035 or MetaCyc_GCI3_2068_MONOMER

9. 6,7-Dimethyl-8-(1-D-ribityl)lumazine:6,7-dimethyl-8-(1-D-ribityl)lumazine 2,3-butanediyltransferase, EC 2.5.1.9
   H(+) + riboflavin + 5-amino-6-(D-ribitylamino)uracil ⇌ H(+) + 2 6,7-dimethyl-8-(1-D-ribityl)lumazine  (intracellular)
   Genes: Noc_2024 or MetaCyc_GCI3_809_MONOMER or MetaCyc_GCI3_2057_MONOMER

10. 5-amino-6-(D-ribitylamino)uracil butanedionetransferase, EC 2.5.1.78, 2.5.1.9
   H(+) + 6,7-dimethyl-8-(1-D-ribityl)lumazine + 2 H2O + phosphate ⇌ H(+) + 1-deoxy-L-glycero-tetrulose 4-phosphate + 5-amino-6-(D-ribitylamino)uracil  (intracellular)
   Genes: Noc_0802 or MetaCyc_GCI3_809_MONOMER

11. CTP:riboflavin 5'-phosphotransferase, EC 2.7.1.161
   H(+) + CDP + flavin mononucleotide ⇌ riboflavin + CTP(3-)  (intracellular)
   Genes: Noc_2035

Genes: Noc_2023, MetaCyc_GCI3_2056_MONOMER, Noc_2035, MetaCyc_GCI3_2068_MONOMER, Noc_2025, MetaCyc_GCI3_2650_MONOMER, Noc_1079, MetaCyc_GCI3_1094_MONOMER, MetaCyc_GCI3_2058_MONOMER, Noc_0802, MetaCyc_GCI3_809_MONOMER, Noc_2024, MetaCyc_GCI3_2057_MONOMER, MetaCyc_GCI3_95_MONOMER